Transport, ABC system in an organism or community that the file does not name
Subsystem of SRR9220159.asm1 (Gibbons-Lab/2021_microbiome_course_data), a genome-scale metabolic model of an organism or community that the file does not name. It holds 24 reactions and 30 genes.
The model file names no subsystems; reactions are grouped by the subsystem or pathway that their identifiers have in BiGG, VMH, KEGG or MetaCyc, so a group may be only a fragment of its pathway.

1. GABA transport via ABC system  periplasm (4ABUTabcpp)
   4-Aminobutanoate [periplasm] + ATP [cytosol] + H2O [cytosol] → 4-Aminobutanoate [cytosol] + ADP [cytosol] + H+ [cytosol] + Phosphate [cytosol]
   Genes: k141_47_16 and k141_59_2 and k141_71_39

2. L Alaninylglutamate  LalaLglu  transport via ABC system  periplasm (ALAGLUabcpp)
   L-alanine-L-glutamate [periplasm] + ATP [cytosol] + H2O [cytosol] → L-alanine-L-glutamate [cytosol] + ADP [cytosol] + H+ [cytosol] + Phosphate [cytosol]
   Genes: k141_135_18 and k141_135_19 and k141_135_20 and k141_135_21 and k141_135_22

3. L Alaninylhistidine  Ala His  transport via ABC system  periplasm (ALAHISabcpp)
   L alaninylhistidine [periplasm] + ATP [cytosol] + H2O [cytosol] → ADP [cytosol] + L alaninylhistidine [cytosol] + H+ [cytosol] + Phosphate [cytosol]
   Genes: k141_135_18 and k141_135_19 and k141_135_20 and k141_135_21 and k141_135_22

4. L Alaninylleucine  Ala Leu  transport via ABC system  periplasm (ALALEUabcpp)
   L alaninylleucine [periplasm] + ATP [cytosol] + H2O [cytosol] → ADP [cytosol] + L alaninylleucine [cytosol] + H+ [cytosol] + Phosphate [cytosol]
   Genes: k141_135_18 and k141_135_19 and k141_135_20 and k141_135_21 and k141_135_22

5. L Alaninylthreonine  Ala thr  transport via ABC system  periplasm (ALATHRabcpp)
   L alaninylthreonine [periplasm] + ATP [cytosol] + H2O [cytosol] → ADP [cytosol] + L alaninylthreonine [cytosol] + H+ [cytosol] + Phosphate [cytosol]
   Genes: k141_135_18 and k141_135_19 and k141_135_20 and k141_135_21 and k141_135_22

6. L Alaninyltryptophan  Ala Trp  transport via ABC system  periplasm (ALATRPabcpp)
   L alaninyltryptophan [periplasm] + ATP [cytosol] + H2O [cytosol] → ADP [cytosol] + L alaninyltryptophan [cytosol] + H+ [cytosol] + Phosphate [cytosol]
   Genes: k141_135_18 and k141_135_19 and k141_135_20 and k141_135_21 and k141_135_22

7. Carnosine transport via ABC system  periplasm (CARNabcpp)
   ATP [cytosol] + L-Carnosine [periplasm] + H2O [cytosol] → ADP [cytosol] + L-Carnosine [cytosol] + H+ [cytosol] + Phosphate [cytosol]
   Genes: k141_135_18 and k141_135_19 and k141_135_20 and k141_135_21 and k141_135_22

8. D lysine transport via ABC system  periplasm (DLYSabcpp)
   ATP [cytosol] + H2O [cytosol] + D-Lysine [periplasm] → ADP [cytosol] + H+ [cytosol] + D-Lysine [cytosol] + Phosphate [cytosol]
   Genes: (k141_107_58 and k141_201_47 and k141_201_49 and k141_71_45) or (k141_201_47 and k141_201_49 and k141_201_50 and k141_201_51) or (k141_201_49 and k141_201_50 and k141_201_51 and k141_71_44)

9. D Ornithine transport via ABC system  periplasm (DORNabcpp)
   ATP [cytosol] + H2O [cytosol] + D-Ornithine [periplasm] → ADP [cytosol] + H+ [cytosol] + D-Ornithine [cytosol] + Phosphate [cytosol]
   Genes: k141_201_49 and k141_201_50 and k141_201_51 and k141_71_44

10. D valine transport via ABC system  periplasm (DVALabcpp)
   ATP [cytosol] + H2O [cytosol] + D Valine [periplasm] → ADP [cytosol] + H+ [cytosol] + Phosphate [cytosol] + D Valine [cytosol]
   Genes: k141_263_24 and k141_263_27 and k141_263_28 and k141_263_29 and k141_263_30

11. L Glycinylglutamine  Gly Gln  transport via ABC system  periplasm (GLYGLNabcpp)
   ATP [cytosol] + L glycinylglutamine [periplasm] + H2O [cytosol] → ADP [cytosol] + L glycinylglutamine [cytosol] + H+ [cytosol] + Phosphate [cytosol]
   Genes: k141_135_18 and k141_135_19 and k141_135_20 and k141_135_21 and k141_135_22

12. L Glycinylglutamate  Gly Glu  transport via ABC system  periplasm (GLYGLUabcpp)
   ATP [cytosol] + L glycinylglutamate [periplasm] + H2O [cytosol] → ADP [cytosol] + L glycinylglutamate [cytosol] + H+ [cytosol] + Phosphate [cytosol]
   Genes: k141_135_18 and k141_135_19 and k141_135_20 and k141_135_21 and k141_135_22

13. L Glycinilglycine  Gly Gly  transport via ABC system  periplasm (GLYGLYabcpp)
   ATP [cytosol] + Glycylglycine [periplasm] + H2O [cytosol] → ADP [cytosol] + Glycylglycine [cytosol] + H+ [cytosol] + Phosphate [cytosol]
   Genes: k141_135_18 and k141_135_19 and k141_135_20 and k141_135_21 and k141_135_22

14. L Glycinylmethionine  Gly Met  transport via ABC system  periplasm (GLYMETabcpp)
   ATP [cytosol] + L Glycinylmethionine [periplasm] + H2O [cytosol] → ADP [cytosol] + L Glycinylmethionine [cytosol] + H+ [cytosol] + Phosphate [cytosol]
   Genes: k141_135_18 and k141_135_19 and k141_135_20 and k141_135_21 and k141_135_22

15. L Glycinilphenylalanin  Gly Phe  transport via ABC system  periplasm (GLYPHEabcpp)
   ATP [cytosol] + Glycylphenylalanine [periplasm] + H2O [cytosol] → ADP [cytosol] + Glycylphenylalanine [cytosol] + H+ [cytosol] + Phosphate [cytosol]
   Genes: k141_135_18 and k141_135_19 and k141_135_20 and k141_135_21 and k141_135_22

16. L Glycinylserine  Gly Ser  transport via ABC system  periplasm (GLYSERabcpp)
   ATP [cytosol] + L glycinylserine [periplasm] + H2O [cytosol] → ADP [cytosol] + L glycinylserine [cytosol] + H+ [cytosol] + Phosphate [cytosol]
   Genes: k141_135_18 and k141_135_19 and k141_135_20 and k141_135_21 and k141_135_22

17. L Histidinylglycine  His Gly  transport via ABC system  periplasm (HISGLYabcpp)
   ATP [cytosol] + H2O [cytosol] + L histidinylglycine [periplasm] → ADP [cytosol] + H+ [cytosol] + L histidinylglycine [cytosol] + Phosphate [cytosol]
   Genes: k141_135_18 and k141_135_19 and k141_135_20 and k141_135_21 and k141_135_22

18. L Histidinylhistidine  His His  transport via ABC system  periplasm (HISHISabcpp)
   ATP [cytosol] + H2O [cytosol] + L histidinylhistidine [periplasm] → ADP [cytosol] + H+ [cytosol] + L histidinylhistidine [cytosol] + Phosphate [cytosol]
   Genes: k141_135_18 and k141_135_19 and k141_135_20 and k141_135_21 and k141_135_22

19. L leucylleucine  leuleu  transport via ABC system  periplasm (LEULEUabcpp)
   ATP [cytosol] + H2O [cytosol] + Leucylleucine [periplasm] → ADP [cytosol] + H+ [cytosol] + Leucylleucine [cytosol] + Phosphate [cytosol]
   Genes: k141_135_18 and k141_135_19 and k141_135_20 and k141_135_21 and k141_135_22

20. Phenylacetaldehyde transport via ABC system  periplasm (PACALtabcpp)
   ATP [cytosol] + H2O [cytosol] + Phenylacetaldehyde [periplasm] → ADP [cytosol] + H+ [cytosol] + Phenylacetaldehyde [cytosol] + Phosphate [cytosol]
   Genes: k141_41_21

21. Phenyl ethylamine transport via ABC system  periplasm (PEAtabcpp)
   ATP [cytosol] + H2O [cytosol] + Phenethylamine [periplasm] → ADP [cytosol] + H+ [cytosol] + Phenethylamine [cytosol] + Phosphate [cytosol]
   Genes: k141_41_21

22. Siroheme transport via ABC system  periplasm to cytosol (SHEME2abcpp)
   ATP [cytosol] + H2O [cytosol] + Siroheme [periplasm] → ADP [cytosol] + H+ [cytosol] + Phosphate [cytosol] + Siroheme [cytosol]
   Genes: k141_258_86 and k141_258_88 and k141_32_2

23. Urea transport via ABC system (periplasm) (UREAabcpp)
   ATP [cytosol] + H2O [cytosol] + Urea [periplasm] → ADP [cytosol] + H+ [cytosol] + Phosphate [cytosol] + Urea [cytosol]
   Genes: k141_263_27 and k141_263_29 and k141_263_30

24. Pentanesulfonate transport via ABC system  periplasm (pentso3abcpp)
   ATP [cytosol] + H2O [cytosol] + Pentanesulfonate [periplasm] → ADP [cytosol] + H+ [cytosol] + Pentanesulfonate [cytosol] + Phosphate [cytosol]
   Genes: (k141_41_40 and k141_41_41 and k141_41_43) or (k141_60_125 and k141_60_126 and k141_60_127)